De Novo Triacylglycerol Biosynthesis TG(21:0/i-16:0/i-16:0) (SMP0109724, PW110767)

Organism: Bos taurus
Category: Metabolite Pathway / Metabolic
Propagated by homology from SMP0035800

Description:
A triglyceride (TG, triacylglycerol, TAG, or triacylglyceride) is an ester derived from glycerol and three fatty acids. Triglycerides are the main constituents of body fat in humans and other animals, as well as vegetable fat. They are also present in the blood to enable the bidirectional transference of adipose fat and blood glucose from the liver, and are a major component of human skin oils (Wikipedia). De novo biosynthesis of triglycerides is also known as the phosphatidic acid pathway, and it is mainly associated with the liver and adipose tissue. All membrane-localized enzymes are coloured dark green in the image. First, dihydroxyacetone phosphate (or glycerone phosphate) from glycolysis is used by the cytosolic enzyme glycerol-3-phosphate dehydrogenase [NAD(+)] to synthesize sn-glycerol 3-phosphate. Second, the mitochondrial outer membrane enzyme glycerol-3-phosphate acyltransferase esterifies an acyl-group to the sn-1 position of sn-glycerol 3-phosphate to form 1-acyl-sn-glycerol 3-phosphate (lysophosphatidic acid or LPA). The next three steps are localized to the endoplasmic reticulum membrane. The enzyme 1-acyl-sn-glycerol-3-phosphate acyltransferase converts LPA into phosphatidic acid (1,2-diacyl-sn-glycerol 3-phosphate) by esterifying an acyl-group to the sn-2 position of the glycerol backbone. Next, magnesium-dependent phosphatidate phosphatase catalyzes the conversion of phosphatidic acid into diacylglycerol. Last, the enzyme diacylglycerol O-acyltransferase synthesizes triacylglycerol from diacylglycerol and a fatty acyl-CoA.

Proteins:
Glycerol-3-phosphate dehydrogenase [NAD(+)], cytoplasmic (GPD1, Q5EA88); Dihydroxyacetone phosphate acyltransferase (GNPAT, A4IF87); Lipin 1 (LPIN1, E1BPE8); Diacylglycerol O-acyltransferase 1 (DGAT1, Q8MK44); 1-acyl-sn-glycerol-3-phosphate acyltransferase alpha (AGPAT1, Q95JH2)

Metabolites:
Coenzyme A; DG(21:0/i-16:0/0:0); Dihydroxyacetone phosphate; Glycerol 3-phosphate; Heneicosanoyl-CoA; Hydrogen Ion; Isohexadecanoyl-CoA; LPA(21:0/0:0); NAD; NADH; PA(21:0/i-16:0); Phosphate; TG(21:0/i-16:0/i-16:0); Water

Reactions:
1. NADH + Dihydroxyacetone phosphate + Hydrogen Ion => NAD + Glycerol 3-phosphate; catalysed by Glycerol-3-phosphate dehydrogenase [NAD(+)], cytoplasmic (GPD1)
2. Heneicosanoyl-CoA + Glycerol 3-phosphate => Coenzyme A + LPA(21:0/0:0); catalysed by Dihydroxyacetone phosphate acyltransferase (GNPAT)
3. Transport: LPA(21:0/0:0) [Mitochondrial Outer Membrane] => LPA(21:0/0:0) [Endoplasmic Reticulum Membrane]
4. Isohexadecanoyl-CoA + LPA(21:0/0:0) => Coenzyme A + PA(21:0/i-16:0); catalysed by 1-acyl-sn-glycerol-3-phosphate acyltransferase alpha (AGPAT1)
5. Water + PA(21:0/i-16:0) => DG(21:0/i-16:0/0:0) + Phosphate; catalysed by Lipin 1 (LPIN1)
6. DG(21:0/i-16:0/0:0) + Isohexadecanoyl-CoA => Coenzyme A + TG(21:0/i-16:0/i-16:0); catalysed by Diacylglycerol O-acyltransferase 1 (DGAT1)

Linked pathways:
Glycolysis via Dihydroxyacetone phosphate

References:
PMID 8944226, PMID 16305752, PMID 11860120, PMID 19393038, PMID 11827942, PMID 12077321